One subsystem of SRR9220216.asm1 (Gibbons-Lab/2021_microbiome_course_data), a genome-scale metabolic model of an organism or community that the file does not name: 282 reactions and 12 genes (part 1 of 2).
The model file names no subsystems; reactions are grouped by the subsystem or pathway that their identifiers have in BiGG, VMH, KEGG or MetaCyc, so a group may be only a fragment of its pathway.

- (R)-Propane-1,2-diol [extracellular space] <=> (R)-Propane-1,2-diol [periplasm]. (R)-Propane-1,2-diol transport via diffusion (extracellular to periplasm), encoded by k141_122_25 or k141_16_21 or k141_246_20 or k141_256_1. MetaNetX MNXR94683.
- (S)-Propane-1,2-diol [extracellular space] <=> (S)-Propane-1,2-diol [periplasm]. (S)-Propane-1,2-diol transport via diffusion (extracellular to periplasm), encoded by k141_122_25 or k141_16_21 or k141_246_20 or k141_256_1. MetaNetX MNXR94684.
- 2',3'-Cyclic AMP [extracellular space] <=> 2',3'-Cyclic AMP [periplasm]. 23cAMP transport via diffusion (extracellular to periplasm), encoded by k141_122_25 or k141_149_67 or k141_16_21 or k141_246_20 or k141_256_1. MetaNetX MNXR94718.
- 2',3'-Cyclic CMP [extracellular space] <=> 2',3'-Cyclic CMP [periplasm]. 23cCMP transport via diffusion (extracellular to periplasm), encoded by k141_122_25 or k141_149_67 or k141_16_21 or k141_246_20 or k141_256_1. MetaNetX MNXR94720.
- 2',3'-Cyclic GMP [extracellular space] <=> 2',3'-Cyclic GMP [periplasm]. 23cGMP transport via diffusion (extracellular to periplasm), encoded by k141_122_25 or k141_149_67 or k141_16_21 or k141_246_20 or k141_256_1. MetaNetX MNXR94721.
- 2',3'-Cyclic UMP [extracellular space] <=> 2',3'-Cyclic UMP [periplasm]. 23cUMP transport via diffusion (extracellular to periplasm), encoded by k141_122_25 or k141_149_67 or k141_16_21 or k141_246_20 or k141_256_1. MetaNetX MNXR94726.
- 2,3-diaminopropionate [extracellular space] <=> 2,3-diaminopropionate [periplasm]. 2,3-diaminopropionate transport via diffusion, encoded by k141_122_25 or k141_149_67 or k141_16_21 or k141_246_20 or k141_256_1. MetaNetX MNXR94728.
- Meso-2,6-Diaminoheptanedioate [extracellular space] <=> Meso-2,6-Diaminoheptanedioate [periplasm]. Meso-2,6-Diaminoheptanedioate transport via diffusion (extracellular to periplasm), encoded by k141_122_25 or k141_149_67 or k141_16_21 or k141_246_20 or k141_256_1. MetaNetX MNXR94741.
- D-Glycerate 2-phosphate [extracellular space] <=> D-Glycerate 2-phosphate [periplasm]. D Glycerate 2 phosphate transport via diffusion extracellular to periplasm, encoded by k141_122_25 or k141_16_21 or k141_246_20 or k141_256_1. MetaNetX MNXR94826.
- 3,4-Dihydroxyphenylacetaldehyde [extracellular space] <=> 3,4-Dihydroxyphenylacetaldehyde [periplasm]. Dihydroxyphenylacetaldehyde transport via diffusion (extracellular to periplasm), encoded by k141_122_25 or k141_149_67 or k141_16_21 or k141_246_20 or k141_256_1. MetaNetX MNXR94848.
- 3 AMP [extracellular space] <=> 3 AMP [periplasm]. 3AMP transport via diffusion (extracellular to periplasm), encoded by k141_122_25 or k141_149_67 or k141_16_21 or k141_246_20 or k141_256_1. MetaNetX MNXR94857.
- 3 CMP [extracellular space] <=> 3 CMP [periplasm]. 3CMP transport via diffusion (extracellular to periplasm), encoded by k141_122_25 or k141_149_67 or k141_16_21 or k141_246_20 or k141_256_1. MetaNetX MNXR94861.
- Guanosine 3 phosphate [extracellular space] <=> Guanosine 3 phosphate [periplasm]. 3GMP transport via diffusion (extracellular to periplasm), encoded by k141_122_25 or k141_149_67 or k141_16_21 or k141_246_20 or k141_256_1. MetaNetX MNXR94868.
- L-alanine-D-glutamate-meso-2,6-diaminoheptanedioate [extracellular space] <=> L-alanine-D-glutamate-meso-2,6-diaminoheptanedioate [periplasm]. LalaDgluMdap (tripeptide) transport via diffusion (extracellular to periplasm), encoded by k141_122_25 or k141_149_67 or k141_16_21 or k141_246_20 or k141_256_1. MetaNetX MNXR94971.
- 3-Phospho-D-glycerate [extracellular space] <=> 3-Phospho-D-glycerate [periplasm]. 3 Phospho D glycerate transport via diffusion extracellular to periplasm, encoded by k141_122_25 or k141_16_21 or k141_246_20 or k141_256_1. MetaNetX MNXR94974.
- 3 UMP [extracellular space] <=> 3 UMP [periplasm]. 3UMP transport via diffusion (extracellular to periplasm), encoded by k141_122_25 or k141_149_67 or k141_16_21 or k141_246_20 or k141_256_1. MetaNetX MNXR94983.
- 3 Hydroxyphenylacetic acid C8H8O3 [extracellular space] <=> 3 Hydroxyphenylacetic acid C8H8O3 [periplasm]. 3 hydroxyphenylacetic acid transport via diffusion extracellular to periplasm, encoded by k141_122_25 or k141_16_21 or k141_246_20 or k141_256_1. MetaNetX MNXR94986.
- 4-Hydroxyphenylacetaldehyde [extracellular space] <=> 4-Hydroxyphenylacetaldehyde [periplasm]. 4-hydroxyphenylacetaldehyde transport via diffusion (extracellular to periplasm), encoded by k141_122_25 or k141_149_67 or k141_16_21 or k141_246_20 or k141_256_1. MetaNetX MNXR95017.
- L-alanine-D-glutamate-meso-2,6-diaminoheptanedioate-D-alanine [extracellular space] <=> L-alanine-D-glutamate-meso-2,6-diaminoheptanedioate-D-alanine [periplasm]. LalaDgluMdapDala (pentapeptide) transport via diffusion (extracellular to periplasm), encoded by k141_122_25 or k141_149_67 or k141_16_21 or k141_246_20 or k141_256_1. MetaNetX MNXR95051.
- 4 Hydroxyphenylacetic acid C8H8O3 [extracellular space] <=> 4 Hydroxyphenylacetic acid C8H8O3 [periplasm]. 4 hydroxyphenylacetate transport via diffusion extracellular to periplasm, encoded by k141_122_25 or k141_16_21 or k141_246_20 or k141_256_1. Rhea 33175, 33176; MetaNetX MNXR137954.
- 5-Dehydro-D-gluconate [extracellular space] <=> 5-Dehydro-D-gluconate [periplasm]. 5-Dehydro-D-gluconate transport via diffusion (extracellular to periplasm), encoded by k141_122_25 or k141_149_67 or k141_16_21 or k141_246_20 or k141_256_1. MetaNetX MNXR95067.
- 5-Methylthio-D-ribose [extracellular space] <=> 5-Methylthio-D-ribose [periplasm]. 5-Methylthio-D-ribose transport via proton diffusion (extracellular to periplasm), encoded by k141_122_25 or k141_16_21 or k141_246_20 or k141_256_1. Rhea 34955, 34956; MetaNetX MNXR95091.
- 4-Aminobutanoate [extracellular space] <=> 4-Aminobutanoate [periplasm]. 4-aminobutyrate transport via diffusion (extracellular to periplasm), encoded by k141_122_25 or k141_149_67 or k141_16_21 or k141_246_20 or k141_256_1. Rhea 35035, 35036; MetaNetX MNXR94993.
- Acetoacetate [extracellular space] <=> Acetoacetate [periplasm]. Acetoacetate transport via diffusion (extracellular to periplasm), encoded by k141_122_25 or k141_16_21 or k141_246_20 or k141_256_1. Rhea 29751, 29752; MetaNetX MNXR95208.
- Acetaldehyde [extracellular space] <=> Acetaldehyde [periplasm]. Acetaldehyde transport via diffusion (extracellular to periplasm), encoded by k141_122_25 or k141_149_67 or k141_16_21 or k141_246_20 or k141_256_1. MetaNetX MNXR95212.
- N-Acetyl-D-galactosamine 1-phosphate [extracellular space] <=> N-Acetyl-D-galactosamine 1-phosphate [periplasm]. N-acetyl-D-galactosamine 1-phosphate transport via diffusion (extracellular to periplasm), encoded by k141_122_25 or k141_149_67 or k141_16_21 or k141_246_20 or k141_256_1. MetaNetX MNXR95234.
- N-Acetyl-D-galactosamine [extracellular space] <=> N-Acetyl-D-galactosamine [periplasm]. N-acetyl-D-galactosamine transport via diffusion (extracellular to periplasm), encoded by k141_122_25 or k141_149_67 or k141_16_21 or k141_246_20 or k141_256_1. MetaNetX MNXR95244.
- N-Acetyl-D-glucosamine 1-phosphate [extracellular space] <=> N-Acetyl-D-glucosamine 1-phosphate [periplasm]. N-acetyl-D-glucosamine 1-phosphate transport via diffusion (extracellular to periplasm), encoded by k141_122_25 or k141_149_67 or k141_16_21 or k141_246_20 or k141_256_1. MetaNetX MNXR95246.
- N-Acetyl-D-glucosamine [extracellular space] <=> N-Acetyl-D-glucosamine [periplasm]. N-Acetyl-D-glucosamine transport via diffusion (extracellular to periplasm), encoded by k141_122_25 or k141_149_67 or k141_16_21 or k141_246_20 or k141_256_1. MetaNetX MNXR95252.
- N-Acetyl-D-mannosamine [extracellular space] <=> N-Acetyl-D-mannosamine [periplasm]. N-acetyl-D-mannosamine transport via diffusion (extracellular to periplasm), encoded by k141_122_25 or k141_149_67 or k141_16_21 or k141_246_20 or k141_256_1. MetaNetX MNXR95277.
- N-Acetylmuramate [extracellular space] => N-Acetylmuramate [periplasm]. N-acetylmuramate transport via diffusion (extracellular to periplasm), encoded by k141_122_25 or k141_149_67 or k141_16_21 or k141_246_20 or k141_256_1. MetaNetX MNXR95279.
- Cis-Aconitate [extracellular space] <=> Cis-Aconitate [periplasm]. Cisaconitat transport via diffusion extracellular to periplasm, encoded by k141_122_25 or k141_16_21 or k141_246_20 or k141_256_1. MetaNetX MNXR95381.
- O-Acetyl-L-serine [extracellular space] <=> O-Acetyl-L-serine [periplasm]. O-Acetyl-L-serine transport via diffusion (extracellular to periplasm), encoded by k141_122_25 or k141_149_67 or k141_16_21 or k141_246_20 or k141_256_1. Rhea 29659, 29660; MetaNetX MNXR95416.
- Acetate [extracellular space] <=> Acetate [periplasm]. Acetate transport via diffusion (extracellular to periplasm), encoded by k141_122_25 or k141_149_67 or k141_16_21 or k141_246_20 or k141_256_1. Rhea 27814, 27815; MetaNetX MNXR95431.
- Adenine [extracellular space] <=> Adenine [periplasm]. Adenine transport via diffusion (extracellular to periplasm), encoded by k141_122_25 or k141_149_67 or k141_16_21 or k141_246_20 or k141_256_1. MetaNetX MNXR95445.
- 2-Aminoethylphosphonate [extracellular space] <=> 2-Aminoethylphosphonate [periplasm]. AEP transport via diffusion extracellular to periplasm, encoded by k141_122_25 or k141_16_21 or k141_246_20 or k141_256_1. MetaNetX MNXR95499.
- Agmatine [extracellular space] <=> Agmatine [periplasm]. Agmatine transport via diffusion (extracellular to periplasm), encoded by k141_122_25 or k141_149_67 or k141_16_21 or k141_246_20 or k141_256_1. MetaNetX MNXR95556.
- Aminoimidazole-riboside [extracellular space] <=> Aminoimidazole-riboside [periplasm]. Aminoimidazole riboside transport via diffusion extracellular to periplasm, encoded by k141_122_25 or k141_16_21 or k141_246_20 or k141_256_1. MetaNetX MNXR95648.
- 2-Oxoglutarate [extracellular space] <=> 2-Oxoglutarate [periplasm]. Alpha-ketoglutarate transport via diffusion (extracellular to periplasm), encoded by k141_122_25 or k141_149_67 or k141_16_21 or k141_246_20 or k141_256_1. MetaNetX MNXR95663.
- D-Alanyl-D-alanine [extracellular space] <=> D-Alanyl-D-alanine [periplasm]. D-alanyl-D-alanine (DalaDala) transport via diffusion (extracellular to periplasm), encoded by k141_122_25 or k141_149_67 or k141_16_21 or k141_246_20 or k141_256_1. MetaNetX MNXR95679.
- L-Alanine [extracellular space] <=> L-Alanine [periplasm]. L-alanine transport via diffusion (extracellular to periplasm), encoded by k141_122_25 or k141_149_67 or k141_16_21 or k141_246_20 or k141_256_1. MetaNetX MNXR95706.
- Allantoin [extracellular space] <=> Allantoin [periplasm]. Allantoin transport via diffusion (extracellular to periplasm), encoded by k141_122_25 or k141_16_21 or k141_246_20 or k141_256_1. MetaNetX MNXR95771.
- D-Allose [extracellular space] <=> D-Allose [periplasm]. Allose transport via diffusion (extracellular to periplasm), encoded by k141_122_25 or k141_149_67 or k141_16_21 or k141_246_20 or k141_256_1. MetaNetX MNXR95776.
- AMP [extracellular space] <=> AMP [periplasm]. AMP transport via diffusion (extracellular to periplasm), encoded by k141_122_25 or k141_149_67 or k141_16_21 or k141_246_20 or k141_256_1. MetaNetX MNXR95830.
- N-Acetyl-D-glucosamine(anhydrous)N-Acetylmuramic acid [extracellular space] <=> N-Acetyl-D-glucosamine(anhydrous)N-Acetylmuramic acid [periplasm]. GlcNAc-anhMurNAc transport via diffusion (extracellular to periplasm), encoded by k141_122_25 or k141_149_67 or k141_16_21 or k141_246_20 or k141_256_1. MetaNetX MNXR95839.
- Arbutin [extracellular space] => Arbutin [periplasm]. Arbutin transport via diffusion (extracellular to periplasm), encoded by k141_122_25 or k141_16_21 or k141_246_20 or k141_256_1. Rhea 35023, 35024; MetaNetX MNXR95933.
- L-Arabinose [extracellular space] <=> L-Arabinose [periplasm]. L-arabinose transport via diffusion (extracellular to periplasm), encoded by k141_122_25 or k141_149_67 or k141_16_21 or k141_246_20 or k141_256_1. MetaNetX MNXR95913.
- L-Arginine [extracellular space] <=> L-Arginine [periplasm]. L-arginine transport via diffusion (extracellular to periplasm), encoded by k141_122_25 or k141_149_67 or k141_16_21 or k141_246_20 or k141_256_1. Rhea 32143, 32144; MetaNetX MNXR95951.
- L-Ascorbate [extracellular space] <=> L-Ascorbate [periplasm]. L-ascorbate transport via diffusion (extracellular to periplasm), encoded by k141_122_25 or k141_149_67 or k141_16_21 or k141_246_20 or k141_256_1. MetaNetX MNXR138070.
- L-Asparagine [extracellular space] <=> L-Asparagine [periplasm]. L-asparagine transport via diffusion (extracellular to periplasm), encoded by k141_122_25 or k141_149_67 or k141_16_21 or k141_246_20 or k141_256_1. MetaNetX MNXR96069.
- Arsenite [extracellular space] <=> Arsenite [periplasm]. Arsenite transport via diffusion (extracellular to periplasm), encoded by k141_122_25 or k141_149_67 or k141_16_21 or k141_246_20 or k141_256_1. MetaNetX MNXR96073.
- L-Aspartate [extracellular space] <=> L-Aspartate [periplasm]. L-aspartate transport via diffusion (extracellular to periplasm), encoded by k141_122_25 or k141_149_67 or k141_16_21 or k141_246_20 or k141_256_1. MetaNetX MNXR96107.
- Beta-Alanine [extracellular space] <=> Beta-Alanine [periplasm]. Beta-alanine transport via diffusion (extracellular to periplasm), encoded by k141_122_25 or k141_149_67 or k141_16_21 or k141_246_20 or k141_256_1. MetaNetX MNXR95682.
- Butanesulfonate [extracellular space] <=> Butanesulfonate [periplasm]. Butanesulfonate transport via diffusion (extracellular to periplasm), encoded by k141_122_25 or k141_149_67 or k141_16_21 or k141_246_20 or k141_256_1. MetaNetX MNXR96351.
- Butyrate (n-C4:0) [extracellular space] <=> Butyrate (n-C4:0) [periplasm]. Butyrate transport via diffusion (extracellular to periplasm), encoded by k141_122_25 or k141_149_67 or k141_16_21 or k141_246_20 or k141_256_1. MetaNetX MNXR96352.
- Calcium [extracellular space] <=> Calcium [periplasm]. Calcium (Ca+2) transport via diffusion (extracellular to periplasm) (EC 3.6.3.8), encoded by k141_122_25 or k141_149_67 or k141_16_21 or k141_246_20 or k141_256_1. Rhea 29671, 29672; MetaNetX MNXR96436.
- Cadmium [extracellular space] <=> Cadmium [periplasm]. Cadmium (Cd+2) transport via diffusion (extracellular to periplasm), encoded by k141_122_25 or k141_149_67 or k141_16_21 or k141_246_20 or k141_256_1. Rhea 28707, 28708; MetaNetX MNXR96499.
- Cys Gly [extracellular space] <=> Cys Gly [periplasm]. L-Cysteinylglycine transport via diffusion (extracellular to periplasm), encoded by k141_122_25 or k141_149_67 or k141_16_21 or k141_246_20 or k141_256_1. MetaNetX MNXR96658.
- Choline [extracellular space] <=> Choline [periplasm]. Choline transport via diffusion (extracellular to periplasm), encoded by k141_122_25 or k141_149_67 or k141_16_21 or k141_246_20 or k141_256_1. Rhea 32751, 32752; MetaNetX MNXR96693.
- N,N'-diacetylchitobiose [extracellular space] <=> N,N'-diacetylchitobiose [periplasm]. Chitobiose transport via diffusion (extracellular to periplasm), encoded by k141_122_25 or k141_16_21 or k141_246_20 or k141_256_1 or k141_263_35. MetaNetX MNXR138171.
- Citrate [extracellular space] <=> Citrate [periplasm]. Citrate transport via diffusion (extracellular to periplasm), encoded by k141_122_25 or k141_16_21 or k141_246_20 or k141_256_1. Rhea 33183, 33184; MetaNetX MNXR96756.
- Cellobiose [extracellular space] <=> Cellobiose [periplasm]. Cellobiose transport transport via diffusion extracellular to periplasm, encoded by k141_122_25 or k141_16_21 or k141_246_20 or k141_256_1. MetaNetX MNXR96760.
- Chloride [extracellular space] <=> Chloride [periplasm]. Chloride (Cl-1) transport via diffusion (extracellular to periplasm), encoded by k141_122_25 or k141_149_67 or k141_16_21 or k141_246_20 or k141_256_1. Rhea 29823, 29824; MetaNetX MNXR96797.
- CMP [extracellular space] <=> CMP [periplasm]. CMP transport via diffusion (extracellular to periplasm), encoded by k141_122_25 or k141_149_67 or k141_16_21 or k141_246_20 or k141_256_1. MetaNetX MNXR96806.
- Chloramphenicol [extracellular space] <=> Chloramphenicol [periplasm]. Chloramphenicol transport via diffusion (extracellular to periplasm), encoded by k141_122_25 or k141_16_21 or k141_246_20 or k141_256_1. Rhea 35287, 35288; MetaNetX MNXR96808.
- CO2 [extracellular space] <=> CO2 [periplasm]. CO2 transport via diffusion (extracellular to periplasm), encoded by k141_122_25 or k141_149_67 or k141_16_21 or k141_246_20 or k141_256_1 (can also be spontaneous). MetaNetX MNXR96810.
- Co2+ [extracellular space] <=> Co2+ [periplasm]. Cobalt (Co+2) transport via diffusion (extracellular to periplasm), encoded by k141_122_25 or k141_149_67 or k141_16_21 or k141_246_20 or k141_256_1. Rhea 28578, 28579; MetaNetX MNXR96821.
- L-Carnitine [extracellular space] <=> L-Carnitine [periplasm]. L-carnitine transport via diffusion (extracellular to periplasm), encoded by k141_122_25 or k141_149_67 or k141_16_21 or k141_246_20 or k141_256_1. Rhea 34959, 34960; MetaNetX MNXR96906.
- Cytosine [extracellular space] <=> Cytosine [periplasm]. Cytosine transport via diffusion (extracellular to periplasm), encoded by k141_122_25 or k141_149_67 or k141_16_21 or k141_246_20 or k141_256_1. MetaNetX MNXR96928.
- Copper [extracellular space] <=> Copper [periplasm]. Copper (Cu+2) transport via diffusion (extracellular to periplasm), encoded by k141_122_25 or k141_149_67 or k141_16_21 or k141_246_20 or k141_256_1. Rhea 28703, 28704; MetaNetX MNXR96951.
- Cu+ [extracellular space] <=> Cu+ [periplasm]. Copper (Cu+1) transport via diffusion (extracellular to periplasm), encoded by k141_122_25 or k141_149_67 or k141_16_21 or k141_246_20 or k141_256_1. MetaNetX MNXR96954.
- Hydrogen cyanide [extracellular space] <=> Hydrogen cyanide [periplasm]. Cyanide transport via diffusion (extracellular to periplasm), encoded by k141_122_25 or k141_149_67 or k141_16_21 or k141_246_20 or k141_256_1. MetaNetX MNXR96957.
- Cyanate [extracellular space] <=> Cyanate [periplasm]. Cyanate transport via diffusion (extracellular to periplasm), encoded by k141_122_25 or k141_149_67 or k141_16_21 or k141_246_20 or k141_256_1. MetaNetX MNXR96963.
- D-Cysteine [extracellular space] <=> D-Cysteine [periplasm]. D-cysteine transport via diffusion (extracellular to periplasm), encoded by k141_122_25 or k141_149_67 or k141_16_21 or k141_246_20 or k141_256_1. MetaNetX MNXR96997.
- L-Cysteine [extracellular space] <=> L-Cysteine [periplasm]. L-cysteine transport via diffusion (extracellular to periplasm), encoded by k141_122_25 or k141_149_67 or k141_16_21 or k141_246_20 or k141_256_1. Rhea 29655, 29656; MetaNetX MNXR97029.
- Cytidine [extracellular space] <=> Cytidine [periplasm]. Cytidine transport via diffusion (extracellular to periplasm), encoded by k141_122_25 or k141_149_67 or k141_16_21 or k141_246_20 or k141_256_1. MetaNetX MNXR97043.
- D-Alanine [extracellular space] <=> D-Alanine [periplasm]. D-Alanine transport via diffusion (extracellular to periplasm), encoded by k141_122_25 or k141_149_67 or k141_16_21 or k141_246_20 or k141_256_1. MetaNetX MNXR95702.
- DAMP [extracellular space] <=> DAMP [periplasm]. DAMP transport via diffusion (extracellular to periplasm), encoded by k141_122_25 or k141_149_67 or k141_16_21 or k141_246_20 or k141_256_1. MetaNetX MNXR97136.
- 1,5-Diaminopentane [extracellular space] <=> 1,5-Diaminopentane [periplasm]. 1,5-Diaminopentane transport via diffusion (extracellular to periplasm), encoded by k141_122_25 or k141_149_67 or k141_16_21 or k141_246_20 or k141_256_1. MetaNetX MNXR97147.
- D Arabinose [extracellular space] <=> D Arabinose [periplasm]. D-arabinose transport via diffusion (extracellular to periplasm), encoded by k141_122_25 or k141_16_21 or k141_246_20 or k141_256_1. MetaNetX MNXR95912.
- Decanoate (n-C10:0) [extracellular space] <=> Decanoate (n-C10:0) [periplasm]. Decanoate transport via diffusion (extracellular to periplasm), encoded by k141_122_25 or k141_149_67 or k141_16_21 or k141_246_20 or k141_256_1. MetaNetX MNXR97181.
- DCMP [extracellular space] <=> DCMP [periplasm]. DCMP transport via diffusion (extracellular to periplasm), encoded by k141_122_25 or k141_149_67 or k141_16_21 or k141_246_20 or k141_256_1. MetaNetX MNXR97186.
- 2-Dehydro-3-deoxy-D-gluconate [extracellular space] <=> 2-Dehydro-3-deoxy-D-gluconate [periplasm]. 2-dehydro-3-deoxy-D-gluconate transport via diffusion (extracellular to periplasm), encoded by k141_122_25 or k141_149_67 or k141_16_21 or k141_246_20 or k141_256_1. MetaNetX MNXR138208.
- DGMP [extracellular space] <=> DGMP [periplasm]. DGMP transport via diffusion (extracellular to periplasm), encoded by k141_122_25 or k141_149_67 or k141_16_21 or k141_246_20 or k141_256_1. MetaNetX MNXR97322.
- Deoxyguanosine [extracellular space] <=> Deoxyguanosine [periplasm]. Deoxyguanosine transport via diffusion (extracellular to periplasm), encoded by k141_122_25 or k141_149_67 or k141_16_21 or k141_246_20 or k141_256_1. MetaNetX MNXR97324.
- Dihydroxyacetone [extracellular space] <=> Dihydroxyacetone [periplasm]. Dihydroxyacetone transport via diffusion (extracellular to periplasm), encoded by k141_122_25 or k141_149_67 or k141_16_21 or k141_246_20 or k141_256_1. MetaNetX MNXR97367.
- DIMP C10H12N4O7P [extracellular space] <=> DIMP C10H12N4O7P [periplasm]. DIMP transport via diffusion (extracellular to periplasm), encoded by k141_122_25 or k141_149_67 or k141_16_21 or k141_246_20 or k141_256_1. MetaNetX MNXR97463.
- Deoxyinosine [extracellular space] <=> Deoxyinosine [periplasm]. Deoxyinosine transport via diffusion (extracellular to periplasm), encoded by k141_122_25 or k141_149_67 or k141_16_21 or k141_246_20 or k141_256_1. MetaNetX MNXR97466.
- Dimethyl sulfoxide [extracellular space] <=> Dimethyl sulfoxide [periplasm]. Dimethyl sulfoxide transport via diffusion (extracellular to periplasm), encoded by k141_122_25 or k141_149_67 or k141_16_21 or k141_246_20 or k141_256_1. Rhea 29699, 29700; MetaNetX MNXR97533.
- Dimethyl sulfide [extracellular space] <=> Dimethyl sulfide [periplasm]. Dimethyl sulfide transport via diffusion (extracellular to periplasm), encoded by k141_122_25 or k141_149_67 or k141_16_21 or k141_246_20 or k141_256_1. MetaNetX MNXR97534.
- Dopamine [extracellular space] <=> Dopamine [periplasm]. Dopamine transport via diffusion (extracellular to periplasm), encoded by k141_122_25 or k141_149_67 or k141_16_21 or k141_246_20 or k141_256_1. MetaNetX MNXR97758.
- Doxorubicin [extracellular space] <=> Doxorubicin [periplasm]. Doxorubicin transport via diffusion (extracellular to periplasm), encoded by k141_122_25 or k141_16_21 or k141_246_20 or k141_256_1. Rhea 35079, 35080; MetaNetX MNXR97760.
- Deoxyribose [extracellular space] <=> Deoxyribose [periplasm]. Deoxyribose transport via diffusion extracellular to periplasm, encoded by k141_122_25 or k141_16_21 or k141_246_20 or k141_256_1. MetaNetX MNXR97783.
- D-Serine [extracellular space] <=> D-Serine [periplasm]. D-serine transport via diffusion (extracellular to periplasm), encoded by k141_122_25 or k141_149_67 or k141_16_21 or k141_246_20 or k141_256_1. Rhea 29455, 29456; MetaNetX MNXR97799.
- DTMP [extracellular space] <=> DTMP [periplasm]. DTMP transport via diffusion (extracellular to periplasm), encoded by k141_122_25 or k141_149_67 or k141_16_21 or k141_246_20 or k141_256_1. MetaNetX MNXR97806.
- DUMP [extracellular space] <=> DUMP [periplasm]. DUMP transport via diffusion (extracellular to periplasm), encoded by k141_122_25 or k141_149_67 or k141_16_21 or k141_246_20 or k141_256_1. MetaNetX MNXR97813.
- D-Lactate [extracellular space] <=> D-Lactate [periplasm]. D-lactate transport via diffusion (extracellular to periplasm), encoded by k141_122_25 or k141_149_67 or k141_16_21 or k141_246_20 or k141_256_1. MetaNetX MNXR97840.
- Ethanolamine [extracellular space] <=> Ethanolamine [periplasm]. Ethanolamine transport via diffusion (extracellular), encoded by k141_122_25 or k141_149_67 or k141_16_21 or k141_246_20 or k141_256_1. Rhea 32747, 32748; MetaNetX MNXR97974.
- Ethanesulfonate [extracellular space] <=> Ethanesulfonate [periplasm]. Ethanesulfonate transport via diffusion (extracellular to periplasm), encoded by k141_122_25 or k141_149_67 or k141_16_21 or k141_246_20 or k141_256_1. MetaNetX MNXR97978.
- Ethanol [extracellular space] <=> Ethanol [periplasm]. Ethanol transport via diffusion (extracellular to periplasm), encoded by k141_122_25 or k141_149_67 or k141_16_21 or k141_246_20 or k141_256_1. Rhea 35267, 35268; MetaNetX MNXR97980.
- D-Fructose 6-phosphate [extracellular space] <=> D-Fructose 6-phosphate [periplasm]. Fructose 6-phosphate transport via diffusion (extracellular to periplasm), encoded by k141_122_25 or k141_149_67 or k141_16_21 or k141_246_20 or k141_256_1. MetaNetX MNXR99076.
- Formaldehyde [extracellular space] <=> Formaldehyde [periplasm]. Formaldehyde transport via diffusion (extracellular to periplasm), encoded by k141_122_25 or k141_149_67 or k141_16_21 or k141_246_20 or k141_256_1. MetaNetX MNXR99238.
- Fe2+ [extracellular space] <=> Fe2+ [periplasm]. Iron (II) transport via diffusion (extracellular to periplasm), encoded by k141_122_25 or k141_149_67 or k141_16_21 or k141_171_68 or k141_246_20 or k141_256_1. Rhea 28486, 28487; MetaNetX MNXR99505.
- Iron (Fe3+) [extracellular space] <=> Iron (Fe3+) [periplasm]. Iron (III) transport via diffusion (extracellular to periplasm), encoded by k141_122_25 or k141_149_67 or k141_16_21 or k141_246_20 or k141_256_1. Rhea 34971, 34972; MetaNetX MNXR99522.
- Formamide [extracellular space] <=> Formamide [periplasm]. Formamide transport via diffusion extracellular to periplasm, encoded by k141_122_25 or k141_16_21 or k141_246_20 or k141_256_1. MetaNetX MNXR99611.
- Formate [extracellular space] <=> Formate [periplasm]. Formate transport via diffusion (extracellular to periplasm), encoded by k141_122_25 or k141_149_67 or k141_16_21 or k141_246_20 or k141_256_1. Rhea 29679, 29680; MetaNetX MNXR99620.
- D-Fructuronate [extracellular space] <=> D-Fructuronate [periplasm]. D-fructuronate transport via diffusion (extracellular), encoded by k141_122_25 or k141_149_67 or k141_16_21 or k141_246_20 or k141_256_1. MetaNetX MNXR99659.
- D-Fructose [extracellular space] <=> D-Fructose [periplasm]. D-fructose transport via diffusion (extracellular to periplasm), encoded by k141_122_25 or k141_149_67 or k141_16_21 or k141_246_20 or k141_256_1. MetaNetX MNXR99663.
- L-Fucose [extracellular space] <=> L-Fucose [periplasm]. L-fucose transport via diffusion (extracellular to periplasm), encoded by k141_122_25 or k141_149_67 or k141_16_21 or k141_246_20 or k141_256_1. MetaNetX MNXR99704.
- Fumarate [extracellular space] <=> Fumarate [periplasm]. Fumarate transport via diffusion (extracellular to periplasm), encoded by k141_122_25 or k141_149_67 or k141_16_21 or k141_246_20 or k141_256_1. MetaNetX MNXR99715.
- Fusidic acid [extracellular space] <=> Fusidic acid [periplasm]. Fusidic acid transport via diffusion (extracellular to periplasm), encoded by k141_122_25 or k141_16_21 or k141_246_20 or k141_256_1. Rhea 35103, 35104; MetaNetX MNXR99717.
- D-Glucose 1-phosphate [extracellular space] <=> D-Glucose 1-phosphate [periplasm]. D-glucose 1-phosphate transport via diffusion, encoded by k141_122_25 or k141_149_67 or k141_16_21 or k141_246_20 or k141_256_1. MetaNetX MNXR99849.
- Sn-Glycero-3-phosphocholine [extracellular space] <=> Sn-Glycero-3-phosphocholine [periplasm]. Glycero-3-phosphocholine transport via diffusion (extracellular to periplasm), encoded by k141_122_25 or k141_149_67 or k141_16_21 or k141_246_20 or k141_256_1. Rhea 32911, 32912; MetaNetX MNXR99874.
- Sn-Glycero-3-phosphoethanolamine [extracellular space] <=> Sn-Glycero-3-phosphoethanolamine [periplasm]. Glycero-3-phosphoethanolamine transport via diffusion (extracellular to periplasm), encoded by k141_122_25 or k141_149_67 or k141_16_21 or k141_246_20 or k141_256_1. MetaNetX MNXR99884.
- Glycerophosphoglycerol [extracellular space] <=> Glycerophosphoglycerol [periplasm]. Glycerophoglycerol transport via diffusion (extracellular to periplasm), encoded by k141_122_25 or k141_149_67 or k141_16_21 or k141_246_20 or k141_256_1. MetaNetX MNXR99886.
- Sn-Glycero-3-phospho-1-inositol [extracellular space] <=> Sn-Glycero-3-phospho-1-inositol [periplasm]. Glycero-3-phospho-1-inositol transport via diffusion (extracellular to periplasm), encoded by k141_122_25 or k141_149_67 or k141_16_21 or k141_246_20 or k141_256_1. Rhea 32915, 32916; MetaNetX MNXR99888.
- Glycerophosphoserine [extracellular space] <=> Glycerophosphoserine [periplasm]. Glycerophosphserine transport via diffusion (extracellular to periplasm), encoded by k141_122_25 or k141_149_67 or k141_16_21 or k141_246_20 or k141_256_1. MetaNetX MNXR99893.
- D-Glucose 6-phosphate [extracellular space] <=> D-Glucose 6-phosphate [periplasm]. Glucose 6-phosphate transport via diffusion (extracellular to periplasm), encoded by k141_122_25 or k141_149_67 or k141_16_21 or k141_246_20 or k141_256_1. MetaNetX MNXR99915.
- Alpha-D-Galactose 1-phosphate [extracellular space] <=> Alpha-D-Galactose 1-phosphate [periplasm]. D-galactose 1-phosphate transport via diffusion (extracellular to periplasm), encoded by k141_122_25 or k141_149_67 or k141_16_21 or k141_246_20 or k141_256_1. MetaNetX MNXR99923.
- D Galactosamine C6H13NO5 [extracellular space] <=> D Galactosamine C6H13NO5 [periplasm]. D Galactosamine transport transport via diffusion extracellular to periplasm, encoded by k141_122_25 or k141_16_21 or k141_246_20 or k141_256_1. MetaNetX MNXR99933.
- Beta D-Galactose [extracellular space] <=> Beta D-Galactose [periplasm]. Beta D-galactose transport via diffusion (extracellular to periplasm), encoded by k141_122_25 or k141_149_67 or k141_16_21 or k141_246_20 or k141_256_1. MetaNetX MNXR99953.
- L-Galactonate [extracellular space] <=> L-Galactonate [periplasm]. L-galactonate transport via diffusion (extracellular to periplasm), encoded by k141_122_25 or k141_149_67 or k141_16_21 or k141_246_20 or k141_256_1. MetaNetX MNXR99959.
- D-Galactonate [extracellular space] <=> D-Galactonate [periplasm]. D-galactonate transport via diffusion (extracellular to periplasm), encoded by k141_122_25 or k141_149_67 or k141_16_21 or k141_246_20 or k141_256_1. MetaNetX MNXR99961.
- D-Galactarate [extracellular space] <=> D-Galactarate [periplasm]. D-galactarte transport via diffusion (extracellular to periplasm), encoded by k141_122_25 or k141_149_67 or k141_16_21 or k141_246_20 or k141_256_1. Rhea 28478, 28479; MetaNetX MNXR99963.
- Galactitol [extracellular space] <=> Galactitol [periplasm]. Galactitol transport via diffusion (extracellular to periplasm), encoded by k141_122_25 or k141_149_67 or k141_16_21 or k141_246_20 or k141_256_1. Rhea 33143, 33144; MetaNetX MNXR100019.
- D-Galacturonate [extracellular space] <=> D-Galacturonate [periplasm]. D-galacturonate transport via diffusion (extracellular to periplasm), encoded by k141_122_25 or k141_149_67 or k141_16_21 or k141_246_20 or k141_256_1. MetaNetX MNXR100021.
- D-Galactose [extracellular space] <=> D-Galactose [periplasm]. D-galactose transport via diffusion (extracellular to periplasm), encoded by k141_122_25 or k141_149_67 or k141_16_21 or k141_246_20 or k141_256_1. Rhea 34915, 34916; MetaNetX MNXR100025.
- D-Glucosamine 6-phosphate [extracellular space] <=> D-Glucosamine 6-phosphate [periplasm]. D-glucosamine 6-phosphate transport via diffusion (extracellular to periplasm), encoded by k141_122_25 or k141_149_67 or k141_16_21 or k141_246_20 or k141_256_1. MetaNetX MNXR100031.
- D-Glucosamine [extracellular space] <=> D-Glucosamine [periplasm]. D-glucosamine transport via diffusion (extracellular to periplasm), encoded by k141_122_25 or k141_149_67 or k141_16_21 or k141_246_20 or k141_256_1. MetaNetX MNXR100035.
- Gamma-butyrobetaine [extracellular space] <=> Gamma-butyrobetaine [periplasm]. Gamma-butyrobetaine transport via diffusion (extracellular to periplasm), encoded by k141_122_25 or k141_16_21 or k141_246_20 or k141_256_1. Rhea 32835, 32836; MetaNetX MNXR100053.
- GDP [extracellular space] <=> GDP [periplasm]. GDP transport via diffusion (extracellular to periplasm), encoded by k141_122_25 or k141_149_67 or k141_16_21 or k141_246_20 or k141_256_1. MetaNetX MNXR100096.
- D-Gluconate [extracellular space] <=> D-Gluconate [periplasm]. D-gluconate transport via diffusion (extracellular to periplasm), encoded by k141_122_25 or k141_149_67 or k141_16_21 or k141_246_20 or k141_256_1. MetaNetX MNXR100210.
- D-Glucarate [extracellular space] <=> D-Glucarate [periplasm]. D-glucarate transport via diffusion (extracellular to periplasm), encoded by k141_122_25 or k141_149_67 or k141_16_21 or k141_246_20 or k141_256_1. Rhea 28474, 28475; MetaNetX MNXR100222.
- D-Glucuronate 1-phosphate [extracellular space] <=> D-Glucuronate 1-phosphate [periplasm]. D-glucuronate 1-phosphate transport via diffusion (extracellular to periplasm), encoded by k141_122_25 or k141_149_67 or k141_16_21 or k141_246_20 or k141_256_1. MetaNetX MNXR100231.
- D-Glucuronate [extracellular space] <=> D-Glucuronate [periplasm]. D-glucuronat transport via diffusion (extracellular to periplasm), encoded by k141_122_25 or k141_149_67 or k141_16_21 or k141_246_20 or k141_256_1. MetaNetX MNXR100235.
- D-Glucose [extracellular space] <=> D-Glucose [periplasm]. Glucose transport via diffusion (extracellular to periplasm), encoded by k141_122_25 or k141_16_21 or k141_246_20 or k141_256_1. MetaNetX MNXR100188.
- L-Glutamine [extracellular space] <=> L-Glutamine [periplasm]. L-glutamine transport via diffusion (extracellular to periplasm), encoded by k141_122_25 or k141_149_67 or k141_16_21 or k141_246_20 or k141_256_1. MetaNetX MNXR100259.
- L-Glutamate [extracellular space] <=> L-Glutamate [periplasm]. L-glutamate transport via diffusion (extracellular to periplasm), encoded by k141_122_25 or k141_149_67 or k141_16_21 or k141_246_20 or k141_256_1. MetaNetX MNXR100301.
- D-Glyceraldehyde [extracellular space] <=> D-Glyceraldehyde [periplasm]. Glyceraldehyde transport via diffusion (extracellular to periplasm), encoded by k141_122_25 or k141_149_67 or k141_16_21 or k141_246_20 or k141_256_1. MetaNetX MNXR100311.

Subsystem: Transport, Outer Membrane Porin